Lactobacillus spicheri strain LP38 (Tjmoutinho/Lactobacillus): Glycerolipid metabolism
Organism: Levilactobacillus spicheri
4 reactions and 11 genes.
The model file names no subsystems; reactions are grouped by the subsystem or pathway that their identifiers have in BiGG, VMH, KEGG or MetaCyc, so a group may be only a fragment of its pathway.

reaction | equation | compartment | EC | gene rule | PMID
glycerol:NAD+ 2-oxidoreductase | NAD + Glycerol <=> NADH + H+ + Glycerone | cytosol | 1.1.1.6 | 216463_._3_._peg_._491 or 216463_._3_._peg_._491 | -
ATP:glycerol 3-phosphotransferase | ATP + Glycerol <=> ADP + H+ + Glycerol-3-phosphate | cytosol | 2.7.1.30 | 216463_._3_._peg_._2025 or 216463_._3_._peg_._2393 | -
Glycerol:NAD+ oxidoreductase | NAD + Glycerol <=> NADH + H+ + D-Glyceraldehyde | cytosol | 1.1.1.-, 1.1.1.1, 1.1.1.21 | 216463_._3_._peg_._1970 or 216463_._3_._peg_._2207 or 216463_._3_._peg_._2390 or 216463_._3_._peg_._2514 or 216463_._3_._peg_._2700 or 216463_._3_._peg_._493 or 216463_._3_._peg_._777 | -
propane-1,3-diol:NAD+ 1-oxidoreductase | NAD + 1,3-Propanediol <=> NADH + H+ + 3-Hydroxypropanal | cytosol | 1.1.1.202 | 216463_._3_._peg_._869 or 216463_._3_._peg_._869 | -